L-lysine degradation I in Diaphorobacter nitroreducens
Subsystem of Diaphorobacter-nitroreducens (paromita98/RECONSTRUCTION-OF-GENOME-SCALE-METABOLIC-MODEL), a genome-scale metabolic model of Diaphorobacter nitroreducens. It holds 8 reactions and 13 genes.

reaction | equation | compartment | EC | gene rule | PMID
rxn00322_c0: L-lysine carboxy-lyase (cadaverine-forming) | H+ + L-Lysine → CO2 + Cadaverine | cytosol | 4.1.1.18 | NZ_CP016278_1_532414_534687 | -
rxn00653_c0: 3-aminopropanal:NAD+ oxidoreductase | 2 H+ + NADH + beta-Alanine ⇌ H2O + NAD + 3-Aminopropanal | cytosol | 1.2.1.5 | NZ_CP016278_1_1146172_1147626 or NZ_CP016278_1_1242269_1243768 or NZ_CP016278_1_2094797_2096215 or NZ_CP016278_1_2209637_2208204 or NZ_CP016278_1_225541_226953 or NZ_CP016278_1_747398_745956 | -
rxn00856_c0: putrescine:2-oxoglutarate aminotransferase | 2-Oxoglutarate + Putrescine → L-Glutamate + 4-Aminobutanal | cytosol | 2.6.1.82 | NZ_CP016278_1_353876_352719 or NZ_CP016278_1_959957_961117 | -
rxn01631_c0: 5-Aminopentanoate:2-oxoglutarate aminotransferase | 2-Oxoglutarate + 5-Aminopentanoate ⇌ L-Glutamate + 5-Oxopentanoate | cytosol | 2.6.1.48 | NZ_CP016278_1_353876_352719 or NZ_CP016278_1_959957_961117 | -
rxn01729_c0: glutarate-semialdehyde:NAD+ oxidoreductase | H2O + NAD + 5-Oxopentanoate ⇌ 2 H+ + NADH + Glutarate | cytosol | 1.2.1.20 | NZ_CP016278_1_1146172_1147626 or NZ_CP016278_1_1242269_1243768 or NZ_CP016278_1_2094797_2096215 or NZ_CP016278_1_2209637_2208204 or NZ_CP016278_1_470053_468872 or NZ_CP016278_1_747386_745956 | -
rxn01851_c0: 4-aminobutanal:NAD+ 1-oxidoreductase | H2O + NAD + 4-Aminobutanal → 2 H+ + NADH + GABA | cytosol | 1.2.1.3, 1.1.1.70 | NZ_CP016278_1_1146172_1147626 or NZ_CP016278_1_1242320_1243795 or NZ_CP016278_1_2094797_2096215 or NZ_CP016278_1_2209637_2208204 or NZ_CP016278_1_225541_226953 or NZ_CP016278_1_747398_745956 | -
rxn05118_c0: rxn05118 | 4-Aminobutanal ⇌ H2O + 1-Pyrroline | cytosol | 2.6.1.82 | NZ_CP016278_1_353876_352719 or NZ_CP016278_1_959957_961117 | -
rxn13788_c0: 1-pyrroline dehydrogenase | 2 H2O + NAD + 1-Pyrroline → 2 H+ + NADH + GABA | cytosol | 1.2.1.19, 1.5.1.35 | NZ_CP016278_1_1146172_1147626 or NZ_CP016278_1_1242320_1243795 or NZ_CP016278_1_2094770_2096209 or NZ_CP016278_1_747386_745956 | -

Genes: NZ_CP016278_1_532414_534687, NZ_CP016278_1_1146172_1147626, NZ_CP016278_1_1242269_1243768, NZ_CP016278_1_2094797_2096215, NZ_CP016278_1_2209637_2208204, NZ_CP016278_1_225541_226953, NZ_CP016278_1_747398_745956, NZ_CP016278_1_353876_352719, NZ_CP016278_1_959957_961117, NZ_CP016278_1_470053_468872, NZ_CP016278_1_747386_745956, NZ_CP016278_1_1242320_1243795, NZ_CP016278_1_2094770_2096209